argininebiosynthesisIII in an organism or community that the file does not name
Subsystem of PlantCoreMetabolism v1.3.0 (cropsinsilico/tissue-specific-FBA-models), a genome-scale metabolic model of an organism or community that the file does not name. It holds 5 reactions and 16 genes.

1. ACETYLGLUTKIN-RXN:Acetylglutamate kinase, EC 2.7.2.8
   0.1 H+ + ACETYL-GLU + 0.1 aATP + 0.9 ATP => N-ACETYL-GLUTAMYL-P + 0.2 aADP + 0.8 ADP  (plastid)
   Genes: Glyma.06G074900 or Glyma.04G073800

2. N-ACETYLGLUTPREDUCT-RXN:N-acetyl-γ-glutamyl-phosphate reductase, EC 1.2.1.38
   H+ + N-ACETYL-GLUTAMYL-P + NADPH => CPD-469 + Pi + NADP  (plastid)
   Genes: Glyma.20G009400 or Glyma.08G079000 or Glyma.07G179700 or Glyma.09G127500

3. ACETYLORNTRANSAM-RXN:Acetylornithine aminotransferase, EC 2.6.1.11
   L-Glutamate + CPD-469 => N-ALPHA-ACETYLORNITHINE + 2-KETOGLUTARATE  (plastid)
   Genes: Glyma.10G255400 or Glyma.07G118300

4. ARGSUCCINSYN-RXN:argininosuccinate synthetase, EC 6.3.4.5
   0.9 ATP + L-ASPARTATE + 0.1 aATP + L-CITRULLINE => AMP + 1.55 H+ + 0.55 PPi + 0.45 bPPI + L-ARGININO-SUCCINATE  (plastid)
   Genes: Glyma.05G046900 or Glyma.06G171600 or Glyma.17G128600 or Glyma.05G046700 or Glyma.05G236000 or Glyma.08G043400

5. ARGSUCCINLYA-RXN:Argininosuccinate lyase, EC 4.3.2.1
   L-ARGININO-SUCCINATE => 0.07 H+ + Fumarate + 0.93 L-Arginine + 0.07 ARG  (plastid)
   Genes: Glyma.04G094600 or Glyma.06G096700